One subsystem of CG (cumbof/muODE), a genome-scale metabolic model of an organism or community that the file does not name: 4 reactions and 22 genes.

reaction | equation | compartment | EC | gene rule | PMID
ATP phosphohydrolase (protein-secreting) | H2O + ATP -> Phosphate + H+ + ADP | cytosol | 7.1.2.2 | CP102272_1_4922 or CP102272_1_5289 or CP102272_1_5305 or CP102272_1_1935 or CP102272_1_3047 or CP102272_1_3669 or CP102272_1_3867 or CP102272_1_3913 or CP102272_1_4427 or CP102272_1_4473 or CP102272_1_4523 or CP102272_1_4525 or CP102272_1_4739 or CP102272_1_4900 or CP102272_1_4918 or CP102272_1_5247 or CP102272_1_5442 or CP102272_1_5491 or CP102272_1_654 or CP102272_1_8 or CP102272_1_914 | -
Teichoic acid (unsubstituted) export | Prenol-45n teichoic acid + Peptidoglycan polymer (n-1 subunits) <-> H+ + Undecaprenylphosphate + glycerol teichoic acid (n=45), linked, unsubstituted | cytosol | 7.5.2.4 | CP102272_1_821 | -
Teichoic acid (glucose substituted) export | Peptidoglycan polymer (n-1 subunits) + Prenol-45n teichoic acid-glucose substituted <-> H+ + Undecaprenylphosphate + glycerol teichoic acid (n=45), linked, glucose substituted | cytosol | 7.5.2.4 | CP102272_1_821 | -
Teichoic acid (D-alanine substituted) export | Peptidoglycan polymer (n-1 subunits) + Prenol-45n teichoic acid-alanine substituted <-> H+ + Undecaprenylphosphate + glycerol teichoic acid (n=45), linked, D-ala substituted | cytosol | 7.5.2.4 | CP102272_1_821 | -

Subsystem: poly(ribitol phosphate) wall teichoic acid biosynthesis II (S. aureus)